Published model iMM904: Fatty acid synthesis
Organism: Saccharomyces cerevisiae S288C
1 reaction and 1 gene.
The model file names no subsystems; reactions are grouped by the subsystem or pathway that their identifiers have in BiGG, VMH, KEGG or MetaCyc, so a group may be only a fragment of its pathway.

1. Acetyl Coa carboxylase mitochondrial, EC 6.4.1.2
   Acetyl CoA + ATP + Bicarbonate <-> ADP + H + Malonyl CoA + Phosphate  (mitochondria)
   Genes: HFA1 [YMR207C]